One subsystem of bin17.fa_assembly.RAST.mdl (vicru93/Community-scale-metabolic-modelling-in-AD), a genome-scale metabolic model of an organism or community that the file does not name: 32 reactions and 61 genes.
The model file names no subsystems; reactions are grouped by the subsystem or pathway that their identifiers have in BiGG, VMH, KEGG or MetaCyc, so a group may be only a fragment of its pathway.

- H2O + D-fructose-1,6-bisphosphate => Phosphate + D-fructose-6-phosphate in the cytosol. D-Fructose-1,6-bisphosphate 1-phosphohydrolase (EC 3.1.3.11), encoded by bin17.fa_assembly.RAST.CDS.936.
- D-arabino-6-Phospho-hex-3-ulose <=> D-fructose-6-phosphate in the cytosol. D-arabino-hex-3-ulose-6-phosphate isomerase (EC 5.3.1.27), encoded by bin17.fa_assembly.RAST.CDS.1294_mRNA and bin17.fa_assembly.RAST.CDS.2098 and bin17.fa_assembly.RAST.CDS.2098_mRNA and bin17.fa_assembly.RAST.CDS.1294.
- Phosphoenolpyruvate + Sulfite => (2R)-Phosphosulfolactate in the cytosol. (2R)-O-phospho-3-sulfolactate sulfo-lyase (EC 4.4.1.19), encoded by bin17.fa_assembly.RAST.CDS.1212 and bin17.fa_assembly.RAST.CDS.1212_mRNA.
- H2O + (2R)-Phosphosulfolactate => Phosphate + (2R)-3-Sulfolactate in the cytosol. (R)-2-phospho-3-sulfolactate phosphohydrolase (EC 3.1.3.71), encoded by bin17.fa_assembly.RAST.CDS.1770_mRNA and bin17.fa_assembly.RAST.CDS.1770.
- H+ + 3-Sulfopyruvate => CO2 + Sulfoacetaldehyde in the cytosol. sulfopyruvate carboxy-lyase (EC 4.1.1.79), encoded by bin17.fa_assembly.RAST.CDS.179 and bin17.fa_assembly.RAST.CDS.180_mRNA and bin17.fa_assembly.RAST.CDS.180 and bin17.fa_assembly.RAST.CDS.179_mRNA.
- 7,8-didemethyl-8-hydroxy-5-deazariboflavin + lactyl-(2)-diphospho-(5')-guanosine => H+ + GMP + 10-[(2S,3S,4R)-5-{[(1S)-1-carboxylatoethyl phosphonato]oxy}-2,3,4-trihydroxypentyl]-8-hydroxy- 2,4-dioxo-2H,3H,4H,10H-pyrimido[4,5-b]quinolin-3-ide in the cytosol. (2S)-lactyl-2-diphospho-5'-guanosine:7,8-didemethyl-8-hydroxy-5-deazariboflavin lactylphosphotransferase (EC 2.7.8.28), encoded by bin17.fa_assembly.RAST.CDS.426 and bin17.fa_assembly.RAST.CDS.426_mRNA.
- L-Glutamate + GTP + 10-[(2S,3S,4R)-5-{[(1S)-1-carboxylatoethyl phosphonato]oxy}-2,3,4-trihydroxypentyl]-8-hydroxy- 2,4-dioxo-2H,3H,4H,10H-pyrimido[4,5-b]quinolin-3-ide => Phosphate + GDP + H+ + Coenzyme F420-1 in the cytosol. L-glutamate:coenzyme F420-0 ligase (GDP-forming) (EC 6.3.2.31), encoded by bin17.fa_assembly.RAST.CDS.428.
- L-Glutamate + GTP + Coenzyme F420-1 => Phosphate + GDP + H+ + Coenzyme F420 in the cytosol. L-glutamate:coenzyme F420-1 ligase (GDP-forming) (EC 6.3.2.34), encoded by bin17.fa_assembly.RAST.CDS.428.
- Reduced coenzyme F420 + 5,10-Methylenetetrahydromethanopterin <=> Coenzyme F420 + 5-Methyl-H4MPT in the cytosol. 5,10-Methylenetetrahydromethanopterin:coenzyme-F420 oxidoreductase (EC 1.5.98.2, 1.5.99.11), encoded by bin17.fa_assembly.RAST.CDS.360_mRNA and bin17.fa_assembly.RAST.CDS.360.
- Coenzyme F420 + H2 <=> Reduced coenzyme F420 in the cytosol. Hydrogen:Coenzyme F420 oxidoreductase (EC 1.12.98.1), encoded by bin17.fa_assembly.RAST.CDS.1566 and bin17.fa_assembly.RAST.CDS.1565_mRNA and bin17.fa_assembly.RAST.CDS.1566_mRNA and bin17.fa_assembly.RAST.CDS.1565 and bin17.fa_assembly.RAST.CDS.1568_mRNA and bin17.fa_assembly.RAST.CDS.1568.
- H+ + Coenzyme F420 + 5,10-Methylenetetrahydromethanopterin <=> Reduced coenzyme F420 + 5,10-Methenyltetrahydromethanopterin in the cytosol. 5,10-Methylenetetrahydromethanopterin:coenzyme-F420 oxidoreductase (EC 1.5.98.1, 1.12.98.2, 1.5.99.9), encoded by bin17.fa_assembly.RAST.CDS.1336 and bin17.fa_assembly.RAST.CDS.1336_mRNA.
- H2O + 5,10-Methenyltetrahydromethanopterin <=> H+ + 5-Formyl-H4MPT in the cytosol. 5,10-Methenyltetrahydromethanopterin 10-hydrolase (decyclizing) (EC 3.5.4.27), encoded by bin17.fa_assembly.RAST.CDS.1898_mRNA and bin17.fa_assembly.RAST.CDS.1898.
- Methanofuran + 5-Formyl-H4MPT => H+ + Formylmethanofuran + H4MPT in the cytosol. Formylmethanofuran:5,6,7,8-tetrahydromethanopterin 5-formyltransferase (EC 2.3.1.101), encoded by bin17.fa_assembly.RAST.CDS.465_mRNA and bin17.fa_assembly.RAST.CDS.465.
- Formaldehyde + H4MPT <=> H2O + 5,10-Methylenetetrahydromethanopterin in the cytosol. rxn07847 (EC 4.3.-.-, 4.2.1.147), encoded by bin17.fa_assembly.RAST.CDS.1343.
- L-Serine + H4MPT <=> H2O + Glycine + 5,10-Methylenetetrahydromethanopterin in the cytosol. 5,10-methylenetetrahydromethanopterin:glycine hydroxymethyltransferase (EC 2.1.2.1, 2.1.2.-), encoded by bin17.fa_assembly.RAST.CDS.947_mRNA and bin17.fa_assembly.RAST.CDS.947.
- CoM [cytosol] + 5-Methyl-H4MPT [cytosol] + 2 Na+ [cytosol] <=> H4MPT [cytosol] + Methyl CoM [cytosol] + 2 Na+ [extracellular space]. 5-Methyl-5,6,7,8-tetrahydromethanopterin:2-mercaptoethanesulfonate 2-methyltransferas (EC 2.1.1.86), encoded by bin17.fa_assembly.RAST.CDS.1397 and bin17.fa_assembly.RAST.CDS.1397_mRNA.
- Methyl CoM + HTP <=> H+ + Methane + CoM-S-S-CoB in the cytosol. 2-(Methylthio)ethanesulfonate:N-(7-thioheptanoyl)-3-O-phosphothreonine S-(2-sulfoethyl)thiotransferase (EC 2.8.4.1), encoded by bin17.fa_assembly.RAST.CDS.675_mRNA and bin17.fa_assembly.RAST.CDS.950_mRNA and bin17.fa_assembly.RAST.CDS.949_mRNA and bin17.fa_assembly.RAST.CDS.677_mRNA and bin17.fa_assembly.RAST.CDS.950 and bin17.fa_assembly.RAST.CDS.473 and bin17.fa_assembly.RAST.CDS.675 and bin17.fa_assembly.RAST.CDS.473_mRNA and bin17.fa_assembly.RAST.CDS.949 and bin17.fa_assembly.RAST.CDS.677.
- H+ + CoM-S-S-CoB + Dihydromethanophenazine <=> CoM + HTP + Methanophenazine in the cytosol. Coenzyme B:coenzyme M:methanophenazine oxidoreductase (EC 1.8.98.1), encoded by (bin17.fa_assembly.RAST.CDS.2230_mRNA and bin17.fa_assembly.RAST.CDS.2230) or (bin17.fa_assembly.RAST.CDS.2231 and bin17.fa_assembly.RAST.CDS.2231_mRNA) or (bin17.fa_assembly.RAST.CDS.945_mRNA and bin17.fa_assembly.RAST.CDS.945 and bin17.fa_assembly.RAST.CDS.231 and bin17.fa_assembly.RAST.CDS.231_mRNA).
- ATP + L-Glutamate + Coenzyme F420 => ADP + Phosphate + H+ + 5-O-({[(2S)-1-{[(1S)-1-carboxylato-4-{[(1S)-1-carboxylato-4-{[(1S)-1,3-dicarboxylatopropyl]amino}-4-oxobutyl]amino}-4-oxobutyl]amino}-1-oxopropan-2-yl]oxy}phosphinato)-1-deoxy-1-(8-hydroxy-2,4-dioxo-2H-pyrimido[4,5-b]quinolin-3-id-10(4H)-yl)-D-ribitol in the cytosol. L-glutamate:coenzyme gamma-F420-2 (ADP-forming) (EC 6.3.2.32), no gene assigned.
- CoA + CO + 5-Methyl-H4MPT => Acetyl-CoA + H+ + H4MPT in the cytosol. carbon monoxide dehydrogenase/acetyl-CoA synthase (CODH/ACS) (EC 2.3.1.-, 2.1.1.-, 2.3.1.169, 1.2.7.4, 1.2.99.2), encoded by bin17.fa_assembly.RAST.CDS.1863 and bin17.fa_assembly.RAST.CDS.1863_mRNA.
- H2O + Acetyl-CoA + 2-Oxoadipate => CoA + H+ + (R)-(homo)2citrate in the cytosol. rxn11858 (EC 4.1.3.-), encoded by bin17.fa_assembly.RAST.CDS.1541_mRNA and bin17.fa_assembly.RAST.CDS.1541.
- (R)-(homo)2citrate <=> H2O + cis-(homo)2aconitate in the cytosol. (R)-(homo)2citrate dehydratase (EC 4.2.1.114), encoded by bin17.fa_assembly.RAST.CDS.642 and bin17.fa_assembly.RAST.CDS.642_mRNA.
- H2O + cis-(homo)2aconitate <=> (-)threo-iso(homo)2citrate in the cytosol. cis-(homo)2aconitate hydrolase (EC 4.2.1.114), encoded by bin17.fa_assembly.RAST.CDS.642 and bin17.fa_assembly.RAST.CDS.642_mRNA.
- NAD + (-)threo-iso(homo)2citrate => NADH + CO2 + 2-Oxopimelate in the cytosol. (-)-threo-iso(homo)2-citrate:NAD+ oxidoreductase (decarboxylating), encoded by bin17.fa_assembly.RAST.CDS.935_mRNA and bin17.fa_assembly.RAST.CDS.935.
- H2O + Acetyl-CoA + 2-Oxopimelate => CoA + H+ + (R)-(homo)3citrate in the cytosol. rxn11859 (EC 4.1.3.-), encoded by bin17.fa_assembly.RAST.CDS.1541_mRNA and bin17.fa_assembly.RAST.CDS.1541.
- (R)-(homo)3citrate <=> H2O + cis-(homo)3aconitate in the cytosol. (R)-(homo)3citrate dehydratase (EC 4.2.1.114), encoded by bin17.fa_assembly.RAST.CDS.642 and bin17.fa_assembly.RAST.CDS.642_mRNA.
- H2O + cis-(homo)3aconitate => (-)threo-iso(homo)3citrate in the cytosol. cis-(homo)3aconitate hydrolase (EC 4.2.1.114), no gene assigned.
- NAD + (-)threo-iso(homo)3citrate => NADH + CO2 + 2-Oxosuberate in the cytosol. (-)-threo-iso(homo)3-citrate:NAD+ oxidoreductase (decarboxylating), encoded by bin17.fa_assembly.RAST.CDS.935_mRNA and bin17.fa_assembly.RAST.CDS.935.
- H+ + 2-Oxosuberate => CO2 + 7-oxoheptanoic acid in the cytosol. rxn11855, no gene assigned.
- GSH + Formaldehyde <=> S-(Hydroxymethyl)glutathione in the cytosol. S-(hydroxymethyl)glutathione synthase (EC 4.4.1.22), no gene assigned.
- ATP + L-Threonine + 7-mercaptoheptanoic acid => ADP + Phosphate + H+ + 7-mercaptoheptanoylthreonine in the cytosol. 7-mercaptoheptanoylthreonine synthase, no gene assigned.
- 7-mercaptoheptanoylthreonine + ATP => ADP + HTP in the cytosol. coenzyme b synthatse (EC 2.7.1.-), no gene assigned.

Genes: bin17.fa_assembly.RAST.CDS.1770_mRNA, bin17.fa_assembly.RAST.CDS.1770, bin17.fa_assembly.RAST.CDS.936, bin17.fa_assembly.RAST.CDS.360_mRNA, bin17.fa_assembly.RAST.CDS.360, bin17.fa_assembly.RAST.CDS.2230_mRNA, bin17.fa_assembly.RAST.CDS.2230, bin17.fa_assembly.RAST.CDS.2231, bin17.fa_assembly.RAST.CDS.2231_mRNA, bin17.fa_assembly.RAST.CDS.945_mRNA, bin17.fa_assembly.RAST.CDS.945, bin17.fa_assembly.RAST.CDS.231, bin17.fa_assembly.RAST.CDS.231_mRNA, bin17.fa_assembly.RAST.CDS.465_mRNA, bin17.fa_assembly.RAST.CDS.465, bin17.fa_assembly.RAST.CDS.1343, bin17.fa_assembly.RAST.CDS.642, bin17.fa_assembly.RAST.CDS.642_mRNA, bin17.fa_assembly.RAST.CDS.1212, bin17.fa_assembly.RAST.CDS.1212_mRNA, bin17.fa_assembly.RAST.CDS.179, bin17.fa_assembly.RAST.CDS.180_mRNA, bin17.fa_assembly.RAST.CDS.180, bin17.fa_assembly.RAST.CDS.179_mRNA, bin17.fa_assembly.RAST.CDS.675_mRNA, bin17.fa_assembly.RAST.CDS.950_mRNA, bin17.fa_assembly.RAST.CDS.949_mRNA, bin17.fa_assembly.RAST.CDS.677_mRNA, bin17.fa_assembly.RAST.CDS.950, bin17.fa_assembly.RAST.CDS.473, bin17.fa_assembly.RAST.CDS.675, bin17.fa_assembly.RAST.CDS.473_mRNA, bin17.fa_assembly.RAST.CDS.949, bin17.fa_assembly.RAST.CDS.677, bin17.fa_assembly.RAST.CDS.1566, bin17.fa_assembly.RAST.CDS.1565_mRNA, bin17.fa_assembly.RAST.CDS.1566_mRNA, bin17.fa_assembly.RAST.CDS.1565, bin17.fa_assembly.RAST.CDS.1568_mRNA, bin17.fa_assembly.RAST.CDS.1568, bin17.fa_assembly.RAST.CDS.1397, bin17.fa_assembly.RAST.CDS.1397_mRNA, bin17.fa_assembly.RAST.CDS.1541_mRNA, bin17.fa_assembly.RAST.CDS.1541, bin17.fa_assembly.RAST.CDS.1294_mRNA, bin17.fa_assembly.RAST.CDS.2098, bin17.fa_assembly.RAST.CDS.2098_mRNA, bin17.fa_assembly.RAST.CDS.1294, bin17.fa_assembly.RAST.CDS.1336, bin17.fa_assembly.RAST.CDS.1336_mRNA, bin17.fa_assembly.RAST.CDS.1898_mRNA, bin17.fa_assembly.RAST.CDS.1898, bin17.fa_assembly.RAST.CDS.935_mRNA, bin17.fa_assembly.RAST.CDS.935, bin17.fa_assembly.RAST.CDS.1863, bin17.fa_assembly.RAST.CDS.1863_mRNA, bin17.fa_assembly.RAST.CDS.428, bin17.fa_assembly.RAST.CDS.426, bin17.fa_assembly.RAST.CDS.426_mRNA, bin17.fa_assembly.RAST.CDS.947_mRNA, bin17.fa_assembly.RAST.CDS.947

Subsystem: Methane metabolism